Cholesterol Metabolism in Mus musculus
Subsystem of all_models_refined (auz107/DS_Lab), a genome-scale metabolic model of Mus musculus. It holds 43 reactions and 27 genes.

reaction | equation | compartment | EC | gene rule | PMID
ACACT1 | 2 Acetyl-CoA => Acetoacetyl-CoA + Coenzyme A | cytosol | - | Acat3 | -
HMGCOASi | Acetoacetyl-CoA + Acetyl-CoA + H2O => Coenzyme A + H+ + Hydroxymethylglutaryl CoA C27H39N7O20P3S | cytosol | - | (Hmgcs1) or (Hmgcs1) | -
Dimethylallyltranstransferase | Dimethylallyl diphosphate + Isopentenyl diphosphate => Geranyl diphosphate + Diphosphate | cytosol | 2.5.1.1 | Ggps1 | -
Geranyltranstransferase | Geranyl diphosphate + Isopentenyl diphosphate => Farnesyl diphosphate + Diphosphate | cytosol | 2.5.1.10 | Ggps1 | -
Farnesyltranstransferase | Farnesyl diphosphate + Isopentenyl diphosphate => Geranylgeranyl diphosphate C20H33O7P2 + Diphosphate | cytosol | 2.5.1.29 | Ggps1 | -
Hydroxymethylglutaryl CoA reductase (ir) | 2 H+ + Hydroxymethylglutaryl CoA C27H39N7O20P3S + 2 Nicotinamide adenine dinucleotide phosphate - reduced => Coenzyme A + R Mevalonate C6H11O4 + 2 Nicotinamide adenine dinucleotide phosphate | endoplasmic reticulum | 1.1.1.34 | Hmgcr | -
Hydroxymethylglutaryl CoA reductase (ir) | 2 H+ + Hydroxymethylglutaryl CoA C27H39N7O20P3S + 2 Nicotinamide adenine dinucleotide phosphate - reduced => Coenzyme A + R Mevalonate C6H11O4 + 2 Nicotinamide adenine dinucleotide phosphate | peroxisome | 1.1.1.34 | Hmgcr | -
Mevalonate kinase (atp) | ATP C10H12N5O13P3 + R Mevalonate C6H11O4 => R 5 Phosphomevalonate C6H10O7P + ADP C10H12N5O10P2 + H+ | peroxisome | 2.7.1.36 | Mvk | -
Phosphomevalonate kinase | R 5 Phosphomevalonate C6H10O7P + ATP C10H12N5O13P3 => R 5 Diphosphomevalonate C6H10O10P2 + ADP C10H12N5O10P2 | peroxisome | 2.7.4.2 | Pmvk | -
Diphosphomevalonate decarboxylase | R 5 Diphosphomevalonate C6H10O10P2 + ATP C10H12N5O13P3 => ADP C10H12N5O10P2 + CO2 + Isopentenyl diphosphate + Phosphate | peroxisome | 4.1.1.33 | Mvd | -
Dimethylallyltranstransferase | Dimethylallyl diphosphate + Isopentenyl diphosphate => Geranyl diphosphate + Diphosphate | peroxisome | 2.5.1.1 | Fdps | -
Geranyltranstransferase | Geranyl diphosphate + Isopentenyl diphosphate => Farnesyl diphosphate + Diphosphate | peroxisome | 2.5.1.10 | Fdps | -
Isopentenyl-diphosphate D-isomerase | Isopentenyl diphosphate <=> Dimethylallyl diphosphate | peroxisome | 5.3.3.2 | (Idi1) or (91734) | -
Hydroxymethylglutaryl-CoA lyase | Hydroxymethylglutaryl CoA C27H39N7O20P3S => Acetoacetate + Acetyl-CoA | peroxisome | 4.1.3.4 | Hmgcl | -
Acetyl-CoA:acetyl-CoA C-acetyltransferase | 2 Acetyl-CoA => Acetoacetyl-CoA + Coenzyme A | peroxisome | 2.3.1.9 | Acat3 | -
Cytochrome P450 lanosterol 14 alpha demethylase  NADP | 2 H+ + Lanosterol C30H50O + 3 Nicotinamide adenine dinucleotide phosphate - reduced + 3 O2 => 4 4 dimethylcholesta 8 14 24 trienol C29H46O + Formate + 4 H2O + 3 Nicotinamide adenine dinucleotide phosphate | cytosol | - | Cyp4f17 | -
Cholesterol monooxygenase | Chsterol c + H+ + Nicotinamide adenine dinucleotide phosphate - reduced + O2 <=> 20alpha-hydroxy cholesterol + H2O + Nicotinamide adenine dinucleotide phosphate | mitochondrion | 1.14.15.6 | - | -
Sterol O-acyltransferase (acyl-Coenzyme A: cholesterol acyltransferase) 1 | R group 1 Coenzyme A homo sapiens + Chsterol c => Coenzyme A + Cholesterol ester | cytosol | - | Soat1 | -
Sterol O-acyltransferase (acyl-Coenzyme A: cholesterol acyltransferase) 1 | R group 2 Coenzyme A homo sapiens + Chsterol c => Coenzyme A + Cholesterol ester | cytosol | - | Soat1 | -
Squalene synthase | 2 Farnesyl diphosphate + H+ + Nicotinamide adenine dinucleotide phosphate - reduced => Nicotinamide adenine dinucleotide phosphate + 2 Diphosphate + Squalene C30H50 | endoplasmic reticulum | 2.5.1.21 | Fdft1 | -
Squalene epoxidase  endoplasmic reticular  NADP | H+ + Nicotinamide adenine dinucleotide phosphate - reduced + O2 + Squalene C30H50 => S Squalene 2 3 epoxide C30H50O + H2O + Nicotinamide adenine dinucleotide phosphate | endoplasmic reticulum | 1.14.13.132, 1.14.14.17, 1.14.99.7 | Sqle | -
Lanosterol synthase | S Squalene 2 3 epoxide C30H50O => Lanosterol C30H50O | endoplasmic reticulum | 5.4.99.7 | Lss | -
Cytochrome P450 lanosterol 14-alpha-demethylase | 2 H+ + Lanosterol C30H50O + 3 Nicotinamide adenine dinucleotide phosphate - reduced + 3 O2 => 4 4 dimethylcholesta 8 14 24 trienol C29H46O + Formate + 4 H2O + 3 Nicotinamide adenine dinucleotide phosphate | endoplasmic reticulum | - | Cyp51 | -
C-14 sterol reductase | 4 4 dimethylcholesta 8 14 24 trienol C29H46O + H+ + Nicotinamide adenine dinucleotide phosphate - reduced => 4 4 dimethylzymosterol C29H48O + Nicotinamide adenine dinucleotide phosphate | endoplasmic reticulum | - | Tm7sf2 | -
C-4 sterol methyl oxidase (4,4-dimethylzymosterol) | 4 4 dimethylzymosterol C29H48O + 3 H+ + 3 Nicotinamide adenine dinucleotide phosphate - reduced + 3 O2 => 4 Methylzymosterol intermediate 1 C29H46O3 + 4 H2O + 3 Nicotinamide adenine dinucleotide phosphate | endoplasmic reticulum | - | Msmo1 | -
C-3 sterol dehydrogenase (4-methylzymosterol) | 4 Methylzymosterol intermediate 1 C29H46O3 + Nicotinamide adenine dinucleotide phosphate => 4 Methylzymosterol intermediate 2 C28H44O + CO2 + H+ + Nicotinamide adenine dinucleotide phosphate - reduced | endoplasmic reticulum | - | Nsdhl | -
C-4 methyl sterol oxidase | 4 Methylzymosterol intermediate 2 C28H44O + Nicotinamide adenine dinucleotide phosphate + O2 => CO2 + H+ + Nicotinamide adenine dinucleotide phosphate - reduced + Zymosterol intermediate 2 C27H42O | endoplasmic reticulum | - | Nsdhl | -
C-3 sterol keto reductase (zymosterol) | H+ + Nicotinamide adenine dinucleotide phosphate - reduced + Zymosterol intermediate 2 C27H42O => Nicotinamide adenine dinucleotide phosphate + Zymosterol C27H44O | endoplasmic reticulum | - | Hsd17b4 | -
24-dehydrocholesterol reductase [Precursor] | Flavin adenine dinucleotide reduced + Zymosterol C27H44O => Flavin adenine dinucleotide oxidized + 5alpha-cholest-8-en-3beta-ol | endoplasmic reticulum | - | Dhcr24 | -
3-beta-hydroxysteroid-delta(8),delta(7)-isomerase | 5alpha-cholest-8-en-3beta-ol => 5alpha-Cholest-7-en-3beta-ol | endoplasmic reticulum | 5.3.3.5 | Ebp | -
Lathosterol oxidase | H+ + 5alpha-Cholest-7-en-3beta-ol + Nicotinamide adenine dinucleotide phosphate - reduced + O2 => Cholesta-5,7-dien-3beta-ol + 2 H2O + Nicotinamide adenine dinucleotide phosphate | endoplasmic reticulum | 1.14.21.6 | Sc5d | -
7-dehydrocholesterol reductase | Cholesta-5,7-dien-3beta-ol + H+ + Nicotinamide adenine dinucleotide phosphate - reduced => Chsterol c + Nicotinamide adenine dinucleotide phosphate | endoplasmic reticulum | 1.3.1.21 | Dhcr7 | -
Sterol O-acyltransferase (acyl-Coenzyme A: cholesterol acyltransferase) 1 | R group 1 Coenzyme A homo sapiens + Chsterol c => Coenzyme A + Cholesterol ester | endoplasmic reticulum | - | Soat1 | -
Sterol O-acyltransferase (acyl-Coenzyme A: cholesterol acyltransferase) 1 | R group 2 Coenzyme A homo sapiens + Chsterol c => Coenzyme A + Cholesterol ester | endoplasmic reticulum | - | Soat1 | -
3-beta-hydroxysteroid-delta(8),delta(7)-isomerase | Zymosterol C27H44O => 5alpha-Cholesta-7,24-dien-3beta-ol | endoplasmic reticulum | 5.3.3.5 | Ebp | -
24-dehydrocholesterol reductase [Precursor] | 5alpha-Cholesta-7,24-dien-3beta-ol + Flavin adenine dinucleotide reduced => Flavin adenine dinucleotide oxidized + 5alpha-Cholest-7-en-3beta-ol | endoplasmic reticulum | - | Dhcr24 | -
Lathosterol oxidase | 5alpha-Cholesta-7,24-dien-3beta-ol + H+ + Nicotinamide adenine dinucleotide phosphate - reduced + O2 => 7-Dehydrodesmosterol + 2 H2O + Nicotinamide adenine dinucleotide phosphate | endoplasmic reticulum | - | Sc5d | -
7-dehydrocholesterol reductase | 7-Dehydrodesmosterol + H+ + Nicotinamide adenine dinucleotide phosphate - reduced => Desmosterol; 3beta-cholesta-5,24-dien-3-ol + Nicotinamide adenine dinucleotide phosphate | endoplasmic reticulum | 1.3.1.21 | Dhcr7 | -
24-dehydrocholesterol reductase [Precursor] | Desmosterol; 3beta-cholesta-5,24-dien-3-ol + Flavin adenine dinucleotide reduced => Chsterol c + Flavin adenine dinucleotide oxidized | endoplasmic reticulum | - | Dhcr24 | -
C-4 methyl sterol oxidase | 4 Methylzymosterol intermediate 2 C28H44O + Nicotinamide adenine dinucleotide + O2 => CO2 + H+ + Nicotinamide adenine dinucleotide - reduced + Zymosterol intermediate 2 C27H42O | endoplasmic reticulum | - | (Msmo1) or (Nsdhl) | -
C-3 sterol dehydrogenase (4-methylzymosterol) | 4 Methylzymosterol intermediate 1 C29H46O3 + Nicotinamide adenine dinucleotide => 4 Methylzymosterol intermediate 2 C28H44O + CO2 + H+ + Nicotinamide adenine dinucleotide - reduced | endoplasmic reticulum | 5.3.3.1 | Nsdhl | -
HMGCOASim | Acetoacetyl-CoA + Acetyl-CoA + H2O => Coenzyme A + H+ + Hydroxymethylglutaryl CoA C27H39N7O20P3S | mitochondrion | - | Hmgcs2 | -
Hydroxymethylglutaryl-CoA lyase | Hydroxymethylglutaryl CoA C27H39N7O20P3S => Acetoacetate + Acetyl-CoA | mitochondrion | 4.1.3.4 | (Hmgcl) or (Hmgcll1) | -

Genes: Acat3, Tm7sf2, Nsdhl, Hsd17b4, Msmo1, Dhcr24, Dhcr7, Ggps1, Fdps, Mvd, Ebp, Hmgcr, Hmgcs1, Hmgcs2, Hmgcl, Hmgcll1, Idi1, 91734, Cyp4f17, Cyp51, Lss, Sc5d, Mvk, Pmvk, Soat1, Sqle, Fdft1